Pathway: Sulfur metabolism - Escherichia coli K-12 C3026
KEGG pathway ecoc00920
Organism: Escherichia coli K-12 C3026 (Prokaryotes > Bacteria > Enterobacteria > Escherichia)
Projected from a reference pathway through KEGG orthologs, so not all of it need apply to this organism.
Class: Metabolism > Energy metabolism

Sulfur is an essential element for life and the metabolism of organic sulfur compounds plays an important role in the global sulfur cycle. Sulfur occurs in various oxidation states ranging from +6 in sulfate to -2 in sulfide (H2S). Sulfate reduction can occur in both an energy consuming assimilatory pathway and an energy producing dissimilatory pathway. The assimilatory pathway, which is found in a wide range of organisms, produces reduced sulfur compounds for the biosynthesis of S-containing amino acids and does not lead to direct excretion of sulfide. In the dissimilatory pathway, which is restricted to obligatory anaerobic bacterial and archaeal lineages, sulfate (or sulfur) is the terminal electron acceptor of the respiratory chain producing large quantities of inorganic sulfide. Both pathways start from the activation of sulfate by reaction with ATP to form adenylyl sulfate (APS). In the assimilatory pathway APS is converted to 3'-phosphoadenylyl sulfate (PAPS) and then reduced to sulfite, and sulfite is further reduced to sulfide by the assimilatory sulfite reductase. In the dissimilatory pathway APS is directly reduced to sulfite, and sulfite is further reduced to sulfide by the dissimilatory sulfite reductase. The capacity for oxidation of sulfur is quite widespread among bacteria and archaea, comprising phototrophs and chemolithoautotrophs. The SOX (sulfur-oxidation) system is a well-known sulfur oxidation pathway and is found in both photosynthetic and non-photosynthetic sulfur-oxidizing bacteria. Green sulfur bacteria and purple sulfur bacteria carry out anoxygenic photosynthesis with reduced sulfur compounds such as sulfide and elemental sulfur, as well as thiosulfate (in some species with the SOX system), as the electron donor for photoautotrophic growth. In some chemolithoautotrophic sulfur oxidizers (such as Thiobacillus denitrificans), it has been suggested that dissimilatory sulfur reduction enzymes operate in the reverse direction, forming a sulfur oxidation pathway from sulfite to APS and then to sulfate.

## Assimilatory sulfate reduction, sulfate => H2S (module M00176, complete in this genome)
(1) Sulfate <=> Adenylyl sulfate. ATP + Sulfate <=> Diphosphate + Adenylyl sulfate (R00529, EC 2.7.7.4). Catalysed by sulfate adenylyltransferase subunit 1: cysN (C3026_15125); sulfate adenylyltransferase subunit 2: C3026_15130.
(2) Adenylyl sulfate => 3'-Phosphoadenylyl sulfate. ATP + Adenylyl sulfate <=> ADP + 3'-Phosphoadenylyl sulfate (R00509, EC 2.7.1.25). Catalysed by adenylylsulfate kinase: C3026_15120.
(3) 3'-Phosphoadenylyl sulfate => Sulfite. Thioredoxin + 3'-Phosphoadenylyl sulfate <=> Thioredoxin disulfide + Sulfite + Adenosine 3',5'-bisphosphate (R02021, EC 1.8.4.8). Catalysed by phosphoadenosine phosphosulfate reductase: C3026_15180.
(4) Sulfite <=> Hydrogen sulfide. Hydrogen sulfide + 3 NADP+ + 3 H2O <=> Sulfite + 3 NADPH + 3 H+ (R00858, EC 1.8.1.2). Catalysed by sulfite reductase (NADPH) flavoprotein alpha-component: cysJ (C3026_15190); sulfite reductase (NADPH) hemoprotein beta-component: C3026_15185.

## Cysteine biosynthesis, serine => cysteine (module M00021, complete in this genome)
(1) L-Serine => O-Acetyl-L-serine. L-Serine + Acetyl-CoA <=> O-Acetyl-L-serine + CoA (R00586, EC 2.3.1.30). Catalysed by serine O-acetyltransferase: cysE (C3026_19560).
(2) O-Acetyl-L-serine + Hydrogen sulfide => L-Cysteine. O-Acetyl-L-serine + Hydrogen sulfide <=> L-Cysteine + Acetate (R00897, EC 2.5.1.47). Catalysed by cysteine synthase: C3026_13420.

## Further reactions
  3'-Phosphoadenylyl sulfate => Adenylyl sulfate. 3'-Phosphoadenylyl sulfate + H2O <=> Adenylyl sulfate + Orthophosphate (R00508, EC 3.1.3.7). Catalysed by 3'(2'), 5'-bisphosphate nucleotidase: C3026_22760.
  O-Succinyl-L-homoserine + Hydrogen sulfide => Succinate + L-Homocysteine. O-Succinyl-L-homoserine + Hydrogen sulfide <=> L-Homocysteine + Succinate (R01288, EC 2.5.1.48). Catalysed by cystathionine gamma-synthase: C3026_21285.
  Dimethyl sulfoxide => Dimethyl sulfide. Dimethyl sulfide + Menaquinone + H2O <=> Dimethyl sulfoxide + Menaquinol (R09501, EC 1.8.5.3). Catalysed by anaerobic dimethyl sulfoxide reductase subunit A: C3026_05530; anaerobic dimethyl sulfoxide reductase subunit B: C3026_05535; anaerobic dimethyl sulfoxide reductase subunit C: C3026_05540.
  Thiosulfate => Sulfite. Thiosulfate + Cyanide ion <=> Sulfite + Thiocyanate (R01931, EC 2.8.1.1). Catalysed by thiosulfate/3-mercaptopyruvate sulfurtransferase: sseA (C3026_13975); thiosulfate sulfurtransferase: glpE (C3026_18570); thiosulfate sulfurtransferase: C3026_07670.
  Thiosulfate <=> Hydrogen sulfide + Sulfite. Thiosulfate + Menaquinol <=> Sulfite + Hydrogen sulfide + Menaquinone (R10149, EC 1.8.5.5). Catalysed by thiosulfate reductase cytochrome b subunit: C3026_09575.
  L-Homoserine => O-Succinyl-L-homoserine. Succinyl-CoA + L-Homoserine <=> CoA + O-Succinyl-L-homoserine (R01777, EC 2.3.1.46). Catalysed by homoserine O-succinyltransferase/O-acetyltransferase: C3026_21680.
  Taurine => Sulfite. Taurine + 2-Oxoglutarate + Oxygen <=> Sulfite + Aminoacetaldehyde + Succinate + CO2 (R05320, EC 1.14.11.17). Catalysed by taurine dioxygenase: tauD (C3026_01790).
  Alkanesulfonate => Sulfite. Alkanesulfonate + Reduced FMN + Oxygen <=> Aldehyde + FMN + Sulfite + H2O (R07210, EC 1.14.14.5). Catalysed by FMN reductase: C3026_05750; alkanesulfonate monooxygenase: C3026_05740.
  Methanesulfonic acid => Sulfite. Methanesulfonic acid + Reduced FMN + Oxygen <=> FMN + Sulfite + H2O + Formaldehyde (R10206, EC 1.14.14.34, 1.14.14.5). Catalysed by FMN reductase: C3026_05750; alkanesulfonate monooxygenase: C3026_05740.

## Other genes on the map
  C3026_13460: sulfate/thiosulfate transporter subunit [K02045; EC 7.3.2.3]
  C3026_13470: sulfate/thiosulfate transporter subunit [K02046]
  cysW (C3026_13465): sulfate/thiosulfate transport system permease protein [K02047]
  C3026_13475: sulfate/thiosulfate transport system substrate-binding protein [K02048]
  tauB (C3026_01780): taurine transporter ATP-binding subunit [K10831; EC 7.6.2.7]
  tauA (C3026_01775): taurine transport system substrate-binding protein [K15551]
  C3026_01785: taurine transport system permease protein [K15552]
  C3026_05745: sulfonate transport system substrate-binding protein [K15553]
  ssuC (C3026_05735): sulfonate transport system permease protein [K15554]
  ssuB (C3026_05730): aliphatic sulfonate ABC transporter ATP-binding protein [K15555; EC 7.6.2.14]

## Modules complete in this genome
  Cysteine biosynthesis, serine => cysteine (M00021)
  Assimilatory sulfate reduction, sulfate => H2S (M00176)
